AGORA2 Bacillus cereus VD021: Glycerophospholipid metabolism (part 2 of 2)
Organism: Bacillus cereus VD021
203 reactions and 89 genes.

100. isotetradecanoyl-glycerol-3-phosphate O-acyltransferase (G3PATI14), EC 2.3.1.15
   Glycerol 3-phosphate + H+ + fa1coa,Iso-C14:0 CoA Isotetradecanoyl-CoA -> 1-isotetradecanoyl-sn-glycerol 3-phosphate (12-methyl-tridecanoyl, iso-C14) + CoA  (cytosol)
   Genes: (WP_002085555.1 or WP_002014306.1) or (IIC_RS04510 and IIC_RS03030)

101. isotetradecanoyl-1-acylglycerol-3-phosphate O-acyltransferase (ACOAAGPATI14), EC 2.3.1.51
   1-isotetradecanoyl-sn-glycerol 3-phosphate (12-methyl-tridecanoyl, iso-C14) + fa1coa,Iso-C14:0 CoA Isotetradecanoyl-CoA -> CoA + H+ + 1,2-diisotetradecanoyl-sn-glycerol 3-phosphate (12-methyl-tridecanoyl, iso-C14)  (cytosol)
   Genes: WP_012260866.1 or WP_002091412.1 or IIC_RS17475 or IIC_RS29990

102. isotetradecanoyl-phosphatidate cytidylyltransferase (DASYNI14), EC 2.7.7.41
   CTP + H+ + 1,2-diisotetradecanoyl-sn-glycerol 3-phosphate (12-methyl-tridecanoyl, iso-C14) -> CDP-1,2-diisotetradecanoylglycerol (12-methyl-tridecanoyl, iso-C14) + Diphosphate  (cytosol)
   Genes: IIC_RS03185 or WP_002088171.1 or IIC_RS22365

103. isotetradecanoyl-CDPdiacylglycerolsn-glycerol-3-phosphate 3-phosphatidyltransferase (PGSAI14), EC 2.7.8.5
   CDP-1,2-diisotetradecanoylglycerol (12-methyl-tridecanoyl, iso-C14) + Glycerol 3-phosphate -> CMP + H+ + Phosphatidylglycerophosphate (12-methyltridecanoyl, iso-C14)  (cytosol)
   Genes: WP_002014596.1 or IIC_RS03645

104. isotetradecanoyl-Phosphatidylglycerophosphate phosphohydrolase (PGPPI14), EC 3.1.3.27
   H2O + Phosphatidylglycerophosphate (12-methyltridecanoyl, iso-C14) -> Phosphatidylglycerol (12-methyltridecanoyl, iso-C14) + phosphate  (cytosol)
   Genes: WP_016102213.1 or (IIC_RS25400 or IIC_RS11130 or WP_016101513.1 or IIC_RS17170)

105. isotetradecanoyl-CDPdiacylglycerol-serine O-phosphatidyltransferase (PSSAI14), EC 2.7.8.8
   CDP-1,2-diisotetradecanoylglycerol (12-methyl-tridecanoyl, iso-C14) + L-serine -> CMP + H+ + Phosphatidylserine (12-methyl-tridecanoyl, iso-C14)  (cytosol)
   Genes: WP_002140635.1 or IIC_RS10480 or WP_002011698.1 or IIC_RS12975 or WP_002085344.1 or IIC_RS15635

106. isotetradecanoyl-phosphatidylserine decarboxylase (PSDI14), EC 4.1.1.65
   H+ + Phosphatidylserine (12-methyl-tridecanoyl, iso-C14) -> CO2 + Phosphatidylethanolamine (12-methyl-tridecanoyl, iso-C14)  (cytosol)
   Genes: IIC_RS00615

107. isopentadecanoyl-glycerol-3-phosphate O-acyltransferase (G3PATI15), EC 2.3.1.15
   Glycerol 3-phosphate + H+ + fa3coa,Iso-C15:0 CoA Isopentadecanoyl-CoA -> 1-isopentadecanoyl-sn-glycerol 3-phosphate (13-methyl-tetradecanoyl, iso-C15) + CoA  (cytosol)
   Genes: (WP_002014306.1 or WP_002085555.1) or (IIC_RS03030 and IIC_RS04510)

108. isopentadecanoyl-1-acylglycerol-3-phosphate O-acyltransferase (ACOAAGPATI15), EC 2.3.1.51
   1-isopentadecanoyl-sn-glycerol 3-phosphate (13-methyl-tetradecanoyl, iso-C15) + fa3coa,Iso-C15:0 CoA Isopentadecanoyl-CoA -> CoA + H+ + 1,2-diisopentadecanoyl-sn-glycerol 3-phosphate (13-methyl-tetradecanoyl, iso-C15)  (cytosol)
   Genes: WP_012260866.1 or WP_002091412.1 or IIC_RS29990 or IIC_RS17475

109. isopentadecanoyl-phosphatidate cytidylyltransferase (DASYNI15), EC 2.7.7.41
   CTP + H+ + 1,2-diisopentadecanoyl-sn-glycerol 3-phosphate (13-methyl-tetradecanoyl, iso-C15) -> CDP-1,2-diisopentadecanoylglycerol (13-methyl-tetradecanoyl, iso-C15) + Diphosphate  (cytosol)
   Genes: IIC_RS03185 or IIC_RS22365 or WP_002088171.1

110. isopentadecanoyl-CDPdiacylglycerolsn-glycerol-3-phosphate 3-phosphatidyltransferase (PGSAI15), EC 2.7.8.5
   CDP-1,2-diisopentadecanoylglycerol (13-methyl-tetradecanoyl, iso-C15) + Glycerol 3-phosphate -> CMP + H+ + Phosphatidylglycerophosphate (13-methyltetradecanoyl, iso-C15)  (cytosol)
   Genes: IIC_RS03645 or WP_002014596.1

111. isopentadecanoyl-Phosphatidylglycerophosphate phosphohydrolase (PGPPI15), EC 3.1.3.27
   H2O + Phosphatidylglycerophosphate (13-methyltetradecanoyl, iso-C15) -> Phosphatidylglycerol (13-methyltetradecanoyl, iso-C15) + phosphate  (cytosol)
   Genes: WP_016102213.1 or (WP_016101513.1 or IIC_RS25400 or IIC_RS11130 or IIC_RS17170)

112. isopentadecanoyl-CDPdiacylglycerol-serine O-phosphatidyltransferase (PSSAI15), EC 2.7.8.8
   CDP-1,2-diisopentadecanoylglycerol (13-methyl-tetradecanoyl, iso-C15) + L-serine -> CMP + H+ + Phosphatidylserine (13-methyl-tetradecanoyl, iso-C15)  (cytosol)
   Genes: WP_002085344.1 or IIC_RS15635 or IIC_RS12975 or WP_002140635.1 or WP_002011698.1 or IIC_RS10480

113. isopentadecanoyl-phosphatidylserine decarboxylase (PSDI15), EC 4.1.1.65
   H+ + Phosphatidylserine (13-methyl-tetradecanoyl, iso-C15) -> CO2 + Phosphatidylethanolamine (13-methyl-tetradecanoyl, iso-C15)  (cytosol)
   Genes: IIC_RS00615

114. isohexadecanoyl-glycerol-3-phosphate O-acyltransferase (G3PATI16), EC 2.3.1.15
   Glycerol 3-phosphate + H+ + fa6coa,Iso-C16:0 CoA Isohexadecanoyl-CoA -> 1-isohexadecanoyl-sn-glycerol 3-phosphate (14-methyl-pentadecanoyl, iso-C16) + CoA  (cytosol)
   Genes: (WP_002085555.1 or WP_002014306.1) or (IIC_RS04510 and IIC_RS03030)

115. isohexadecanoyl-1-acylglycerol-3-phosphate O-acyltransferase (ACOAAGPATI16), EC 2.3.1.51
   1-isohexadecanoyl-sn-glycerol 3-phosphate (14-methyl-pentadecanoyl, iso-C16) + fa6coa,Iso-C16:0 CoA Isohexadecanoyl-CoA -> CoA + H+ + 1,2-diisohexadecanoyl-sn-glycerol 3-phosphate (14-methyl-pentadecanoyl, iso-C16)  (cytosol)
   Genes: IIC_RS17475 or IIC_RS29990 or WP_002091412.1 or WP_012260866.1

116. isohexadecanoyl-phosphatidate cytidylyltransferase (DASYNI16), EC 2.7.7.41
   CTP + H+ + 1,2-diisohexadecanoyl-sn-glycerol 3-phosphate (14-methyl-pentadecanoyl, iso-C16) -> CDP-1,2-diisohexadecanoylglycerol (14-methyl-pentadecanoyl, iso-C16) + Diphosphate  (cytosol)
   Genes: WP_002088171.1 or IIC_RS22365 or IIC_RS03185

117. isohexadecanoyl-CDPdiacylglycerolsn-glycerol-3-phosphate 3-phosphatidyltransferase (PGSAI16), EC 2.7.8.5
   CDP-1,2-diisohexadecanoylglycerol (14-methyl-pentadecanoyl, iso-C16) + Glycerol 3-phosphate -> CMP + H+ + Phosphatidylglycerophosphate (14-methylpentadecanoyl, iso-C16)  (cytosol)
   Genes: IIC_RS03645 or WP_002014596.1

118. isohexadecanoyl-Phosphatidylglycerophosphate phosphohydrolase (PGPPI16), EC 3.1.3.27
   H2O + Phosphatidylglycerophosphate (14-methylpentadecanoyl, iso-C16) -> Phosphatidylglycerol (14-methylpentadecanoyl, iso-C16) + phosphate  (cytosol)
   Genes: WP_016102213.1 or (IIC_RS11130 or IIC_RS25400 or WP_016101513.1 or IIC_RS17170)

119. isohexadecanoyl-CDPdiacylglycerol-serine O-phosphatidyltransferase (PSSAI16), EC 2.7.8.8
   CDP-1,2-diisohexadecanoylglycerol (14-methyl-pentadecanoyl, iso-C16) + L-serine -> CMP + H+ + Phosphatidylserine (14-methyl-pentadecanoyl, iso-C16)  (cytosol)
   Genes: WP_002140635.1 or IIC_RS10480 or WP_002011698.1 or IIC_RS12975 or WP_002085344.1 or IIC_RS15635

120. isohexadecanoyl-phosphatidylserine decarboxylase (PSDI16), EC 4.1.1.65
   H+ + Phosphatidylserine (14-methyl-pentadecanoyl, iso-C16) -> CO2 + Phosphatidylethanolamine (14-methyl-pentadecanoyl, iso-C16)  (cytosol)
   Genes: IIC_RS00615

121. isoheptadecanoyl-glycerol-3-phosphate O-acyltransferase (G3PATI17), EC 2.3.1.15
   Glycerol 3-phosphate + fa11coa, Iso-C17:0 CoA Isoheptadecanoyl-CoA -> 1-isoheptadecanoyl-sn-glycerol 3-phosphate (15-methyl-hexadecanoyl, iso-C17) + CoA  (cytosol)
   Genes: (WP_002014306.1 or WP_002085555.1) or (IIC_RS03030 and IIC_RS04510)

122. isoheptadecanoyl-1-acylglycerol-3-phosphate O-acyltransferase (ACOAAGPATI17), EC 2.3.1.51
   1-isoheptadecanoyl-sn-glycerol 3-phosphate (15-methyl-hexadecanoyl, iso-C17) + fa11coa, Iso-C17:0 CoA Isoheptadecanoyl-CoA -> CoA + 1,2-diisoheptadecanoyl-sn-glycerol 3-phosphate (15-methyl-hexadecanoyl, iso-C17)  (cytosol)
   Genes: WP_002091412.1 or WP_012260866.1 or IIC_RS17475 or IIC_RS29990

123. isoheptadecanoyl-phosphatidate cytidylyltransferase (DASYNI17), EC 2.7.7.41
   CTP + H+ + 1,2-diisoheptadecanoyl-sn-glycerol 3-phosphate (15-methyl-hexadecanoyl, iso-C17) -> CDP-1,2-diisoheptadecanoylglycerol (15-methyl-hexadecanoyl, iso-C17) + Diphosphate  (cytosol)
   Genes: IIC_RS03185 or IIC_RS22365 or WP_002088171.1

124. isoheptadecanoyl-CDPdiacylglycerolsn-glycerol-3-phosphate 3-phosphatidyltransferase (PGSAI17), EC 2.7.8.5
   CDP-1,2-diisoheptadecanoylglycerol (15-methyl-hexadecanoyl, iso-C17) + Glycerol 3-phosphate -> CMP + H+ + Phosphatidylglycerophosphate (15-methyl-hexadecanoyl, iso-C17)  (cytosol)
   Genes: IIC_RS03645 or WP_002014596.1

125. isoheptadecanoyl-Phosphatidylglycerophosphate phosphohydrolase (PGPPI17), EC 3.1.3.27
   H2O + Phosphatidylglycerophosphate (15-methyl-hexadecanoyl, iso-C17) -> Phosphatidylglycerol (15-methyl-hexadecanoyl, iso-C17) + phosphate  (cytosol)
   Genes: WP_016102213.1 or (WP_016101513.1 or IIC_RS11130 or IIC_RS25400 or IIC_RS17170)

126. isoheptadecanoyl-CDPdiacylglycerol-serine O-phosphatidyltransferase (PSSAI17), EC 2.7.8.8
   CDP-1,2-diisoheptadecanoylglycerol (15-methyl-hexadecanoyl, iso-C17) + L-serine -> CMP + H+ + Phosphatidylserine (15-methyl-hexadecanoyl, iso-C17)  (cytosol)
   Genes: IIC_RS10480 or WP_002140635.1 or WP_002011698.1 or IIC_RS15635 or WP_002085344.1 or IIC_RS12975

127. isoheptadecanoyl-phosphatidylserine decarboxylase (PSDI17), EC 4.1.1.65
   H+ + Phosphatidylserine (15-methyl-hexadecanoyl, iso-C17) -> CO2 + Phosphatidylethanolamine (15-methyl-hexadecanoyl, iso-C17)  (cytosol)
   Genes: IIC_RS00615

128. isoheptadecanoyl-phosphatidic acid phosphatase (PAI17P), EC 3.1.3.4
   H2O + 1,2-diisoheptadecanoyl-sn-glycerol 3-phosphate (15-methyl-hexadecanoyl, iso-C17) -> 1,2-Diisoheptadecanoyl-sn-glycerol + phosphate  (cytosol)

129. isoheptadecanoyl-Diacylglycerol kinase (IHDGK), EC 2.7.1.107
   1,2-Diisoheptadecanoyl-sn-glycerol + ATP -> ADP + H+ + 1,2-diisoheptadecanoyl-sn-glycerol 3-phosphate (15-methyl-hexadecanoyl, iso-C17)  (cytosol)
   Genes: IIC_RS00795 or WP_002010051.1 or WP_002190697.1

130. glycerol-3-phosphate cytidylyltransferase (G3PCT), EC 2.7.7.39
   CTP + Glycerol 3-phosphate + H+ -> CDPglycerol + Diphosphate  (cytosol)

131. Glycerol-3-Phosphate Dehydrogenase (NAD) (G3PD1), EC 1.1.1.94
   Glycerol 3-phosphate + NAD+ <-> Dihydroxyacetone phosphate + H+ + NADH  (cytosol)
   Genes: IIC_RS10035 or IIC_RS10035

132. Alkaline Phosphatase (ALKP), EC 3.1.3.1
   Dihydroxyacetone phosphate + H2O -> glycerone + phosphate  (cytosol)
   Genes: WP_002029574.1 or WP_002010780.1 or WP_002014319.1 or WP_002030031.1 or WP_002143184.1 or WP_016101251.1 or WP_016100993.1 or IIC_RS00590 or WP_002143668.1 or WP_002143538.1 or IIC_RS05705

133. dihydroxyacetone kinase (DHAK), EC 2.7.1.29
   ATP + glycerone -> ADP + Dihydroxyacetone phosphate + H+  (cytosol)
   Genes: IIC_RS12925

134. Acyl-CoA:glycerone-phosphate O-acyltransferase (GPOAT)
   Acyl coenzyme A + Dihydroxyacetone phosphate <-> 1-acylglycerone 3-phosphate(2-) + CoA + H+  (cytosol)
   Genes: IIC_RS20960 or WP_002143920.1

135. glycerol-3-phosphate dehydrogenase (NADP) (G3PD2), EC 1.1.1.94
   Glycerol 3-phosphate + NADP+ -> Dihydroxyacetone phosphate + H+ + NADPH  (cytosol)
   Genes: IIC_RS10035 or IIC_RS10035

136. glycerol-3-phosphate dehydrogenase (ubiquinone-8) (G3PD5), EC 1.1.99.5
   Glycerol 3-phosphate + Ubiquinone-8 -> Dihydroxyacetone phosphate + Ubiquinol-8  (cytosol)
   Genes: WP_002011813.1 or WP_002140714.1

137. glycerol-3-phosphate dehydrogenase (menaquinone-8) (G3PD6), EC 1.1.99.5
   Glycerol 3-phosphate + Menaquinone 8 -> Dihydroxyacetone phosphate + Menaquinol 8  (cytosol)
   Genes: IIC_RS12325

138. glycerol-3-phosphate dehydrogenase (demethylmenaquinone-8) (G3PD7), EC 1.1.99.5
   2-Demethylmenaquinone 8 + Glycerol 3-phosphate -> 2-Demethylmenaquinol 8 + Dihydroxyacetone phosphate  (cytosol)
   Genes: IIC_RS12325

139. glycerol 3 phosphate dehydrogenase FAD irreversible (G3PD8i)
   FAD + Glycerol 3-phosphate -> Dihydroxyacetone phosphate + FADH2  (cytosol)
   Genes: IIC_RS12325 or (WP_002011813.1 or WP_002140714.1)

140. Phosphatidylserine syntase (n-C14:0) (PSSA140), EC 2.7.8.8
   CDP-1,2-ditetradecanoylglycerol + L-serine -> CMP + H+ + phosphatidylserine (ditetradecanoyl, n-C14:0)  (cytosol)
   Genes: WP_002085344.1 or IIC_RS12975 or IIC_RS15635 or WP_002011698.1 or WP_002140635.1 or IIC_RS10480

141. Phosphatidylserine decarboxylase (n-C14:0) (PSD140), EC 4.1.1.65
   H+ + phosphatidylserine (ditetradecanoyl, n-C14:0) -> CO2 + phosphatidylethanolamine (ditetradecanoyl, n-C14:0)  (cytosol)
   Genes: IIC_RS00615

142. anteisopentadecanoyl-UDP-glucosyltransferase (monoglucosyl) (AIPDUDPMG)
   1,2-Dianteisopentadecanoyl-sn-glycerol + UDPglucose <-> H+ + Monoglucosyl-1,2 dianteisopentadecanoylglycerol + UDP  (cytosol)
   Genes: IIC_RS29620

143. anteisopentadecanoyl-UDP-glucosyltransferase (diglucosyl) (AIPDUDPG)
   Monoglucosyl-1,2 dianteisopentadecanoylglycerol + UDPglucose <-> Diglucosyl-1,2 dianteisopentadecanoylglycerol + H+ + UDP  (cytosol)
   Genes: IIC_RS29620

144. apolipoprotein N acyl transferase (APAT), EC 2.3.1.-
   Acetyl-CoA + H2O + 2,3,4,5-Tetrahydrodipicolinate <-> N Acetyl L 2 amino 6 oxopimelate + CoA  (cytosol)
   Genes: 1053224.3.458.peg

145. 6-carboxyhexanoate-CoA ligase (CHCOAL), EC 6.2.1.14
   ATP + CoA + Pimelate -> AMP + Pimeloyl-CoA + Diphosphate  (cytosol)

146. CTP:D-fructose-6-phosphate 1-phosphotransferase (CTPF6PT)
   CTP + D-Fructose 6-phosphate <-> CDP + D-Fructose 1,6-bisphosphate + H+  (cytosol)
   Genes: IIC_RS21470 or IIC_RS21475 or WP_002009621.1

147. 1,2-Diacyl-3-beta-D-galactosyl-sn-glycerol acylhydrolase (DABGGAH)
   D-Galactosyldiacylglycerol + 2 H2O <-> Galactosylglycerol + 2 R total + 2 H+  (cytosol)
   Genes: IIC_RS08350

148. diacylglycerol kinase (n-C12:0) (DAGK120), EC 2.7.1.107
   1,2-Diacyl-sn-glycerol (didodecanoyl, n-C12:0) + ATP -> ADP + H+ + 1,2-didodecanoyl-sn-glycerol 3-phosphate  (cytosol)
   Genes: IIC_RS00795 or WP_002010051.1 or WP_002190697.1

149. diacylglycerol kinase (n-C14:0) (DAGK140), EC 2.7.1.107
   1,2-Diacyl-sn-glycerol (ditetradecanoyl, n-C14:0) + ATP -> ADP + H+ + 1,2-ditetradecanoyl-sn-glycerol 3-phosphate  (cytosol)
   Genes: WP_002190697.1 or WP_002010051.1 or IIC_RS00795

150. diacylglycerol kinase (n-C14:1) (DAGK141), EC 2.7.1.107
   1,2-Diacyl-sn-glycerol (ditetradec-7-enoyl, n-C14:1) + ATP -> ADP + H+ + 1,2-ditetradec-7-enoyl-sn-glycerol 3-phosphate  (cytosol)
   Genes: IIC_RS00795 or WP_002010051.1 or WP_002190697.1

151. diacylglycerol kinase (n-C16:0) (DAGK160), EC 2.7.1.107
   1,2-Diacyl-sn-glycerol (dihexadecanoyl, n-C16:0) + ATP -> ADP + H+ + 1,2-dihexadecanoyl-sn-glycerol 3-phosphate  (cytosol)
   Genes: WP_002190697.1 or WP_002010051.1 or IIC_RS00795

152. diacylglycerol kinase (n-C16:1) (DAGK161), EC 2.7.1.107
   1,2-Diacyl-sn-glycerol (dihexadec-9-enoyl, n-C16:1) + ATP -> ADP + H+ + 1,2-dihexadec-9-enoyl-sn-glycerol 3-phosphate  (cytosol)
   Genes: WP_002190697.1 or IIC_RS00795 or WP_002010051.1

153. diacylglycerol kinase (n-C18:1) (DAGK181), EC 2.7.1.107
   1,2-Diacyl-sn-glycerol (dioctadec-11-enoyl, n-C18:1) + ATP -> ADP + H+ + 1,2-dioctadec-11-enoyl-sn-glycerol 3-phosphate  (cytosol)
   Genes: IIC_RS00795 or WP_002010051.1 or WP_002190697.1

154. Ethanolamine-Phosphate Cytidylyltransferase (EPCTX), EC 2.7.7.14
   (2-Aminoethyl)phosphonate + CTP + H+ -> CMP-2-aminoethylphosphonate + Diphosphate  (cytosol)
   Genes: IIC_RS00645

155. Glycerophosphodiester Phosphodiesterase (Glycerophosphocholine) (GPDDA1), EC 3.1.4.2, 3.1.4.46
   sn-Glycero-3-phosphocholine + H2O -> Choline + Glycerol 3-phosphate + H+  (cytosol)
   Genes: (WP_016101898.1 or IIC_RS01430 or IIC_RS20795 or WP_016101852.1 or IIC_RS14945) or IIC_RS15430

156. Choline dehydrogenase (NADP) (CHOLDH)
   Choline + NADP+ <-> betaine aldehyde + H+ + NADPH  (cytosol)
   Genes: WP_002141613.1 or IIC_RS17365 or WP_012260483.1 or IIC_RS00475 or WP_016101887.1 or WP_016101759.1 or IIC_RS15350

157. Phosphatidylcholine:Sterol O-Acyltransferase (HMR_0634), EC 2.3.1.43
   cholesterol + Phosphatidylcholine -> lysophosphatidylcholine + cholesterol ester  (cytosol)
   Genes: WP_016100652.1 or IIC_RS01685

158. Lysolecithin 2,3-acylmutase (LPCHOL23AM)
   2-Acyl-Sn-Glycero-3-Phosphocholine <-> lysophosphatidylcholine  (cytosol)
   Genes: IIC_RS29805 or WP_002029377.1

159. Lysoplasmalogen Ethanolamine Phosphohydrolase (HMR_7606), EC 3.1.4.38
   1-(1-Alkenyl)-Sn-Glycero-3-Phosphoethanolamine + H2O -> 1-(1-Alkenyl)-Sn-Glycerol + O-phosphonatoethanaminium(1-) + H+  (cytosol)
   Genes: WP_016101805.1

160. Phosphoethanolamine Cytidyltransferase (PETHCT), EC 2.7.7.14
   CTP + O-phosphonatoethanaminium(1-) + H+ -> CDP-ethanolamine(1-) + Diphosphate  (cytosol)
   Genes: IIC_RS00645

161. Alkyl Acylglycerol Phosphoethanolamine Transferase (AGLPET)
   1-alkyl 2-acylglycerol + CDP-ethanolamine(1-) + H+ -> 1-alkyl 2-acylglycerol 3-phosphoethanolamine + CMP + H2O  (cytosol)
   Genes: WP_002014738.1 or IIC_RS02720

162. anteisopentadecanoyl-Diacylglycerol kinase (IAPDGK), EC 2.7.1.107
   1,2-Dianteisopentadecanoyl-sn-glycerol + ATP -> ADP + H+ + 1,2-dianteisopentadecanoyl-sn-glycerol 3-phosphate (12-methyl-tetradecanoyl, anteiso-C15)  (cytosol)
   Genes: WP_002190697.1 or WP_002010051.1 or IIC_RS00795

163. isohexadecanoyl-Diacylglycerol kinase (IHXDGK), EC 2.7.1.107
   1,2-Diisohexadecanoyl-sn-glycerol + ATP -> ADP + H+ + 1,2-diisohexadecanoyl-sn-glycerol 3-phosphate (14-methyl-pentadecanoyl, iso-C16)  (cytosol)
   Genes: WP_002190697.1 or WP_002010051.1 or IIC_RS00795

164. isopentadecanoyl-Diacylglycerol kinase (IPDGK), EC 2.7.1.107
   1,2-Diisopentadecanoyl-sn-glycerol + ATP -> ADP + H+ + 1,2-diisopentadecanoyl-sn-glycerol 3-phosphate (13-methyl-tetradecanoyl, iso-C15)  (cytosol)
   Genes: IIC_RS00795 or WP_002010051.1 or WP_002190697.1

165. isotetradecanoyl-Diacylglycerol kinase (ITDGK), EC 2.7.1.107
   1,2-Diisotetradecanoyl-sn-glycerol + ATP -> ADP + H+ + 1,2-diisotetradecanoyl-sn-glycerol 3-phosphate (12-methyl-tridecanoyl, iso-C14)  (cytosol)
   Genes: WP_002190697.1 or WP_002010051.1 or IIC_RS00795

166. Lysophospholipase L1 (2-acylglycerophosphoethanolamine, n-C12:0) (LPLIPAL1E120), EC 3.1.1.5
   1-Acyl-sn-glycero-3-phosphoethanolamine (n-C12:0) + H2O -> laurate + sn-Glycero-3-phosphoethanolamine + H+  (cytosol)
   Genes: IIC_RS25410 or IIC_RS28075

167. Glycerophosphodiester phosphodiesterase (Glycerophosphoethanolamine) (GPDDA2), EC 3.1.4.46
   sn-Glycero-3-phosphoethanolamine + H2O -> Ethanolamine + Glycerol 3-phosphate + H+  (cytosol)
   Genes: (IIC_RS14945 or WP_016101852.1 or IIC_RS20795 or IIC_RS01430 or WP_016101898.1) or IIC_RS15430

168. Lysophospholipase L1 (2-acylglycerophosphoethanolamine, n-C14:0) (LPLIPAL1E140), EC 3.1.1.5
   1-Acyl-sn-glycero-3-phosphoethanolamine (n-C14:0) + H2O -> sn-Glycero-3-phosphoethanolamine + H+ + tetradecanoate (n-C14:0)  (cytosol)
   Genes: IIC_RS28075 or IIC_RS25410

169. Lysophospholipase L1 (2-acylglycerophosphoethanolamine, n-C14:1) (LPLIPAL1E141), EC 3.1.1.5
   1-Acyl-sn-glycero-3-phosphoethanolamine (n-C14:1) + H2O -> sn-Glycero-3-phosphoethanolamine + H+ + tetradecenoate (n-C14:1)  (cytosol)
   Genes: IIC_RS25410 or IIC_RS28075

170. Lysophospholipase L1 (2-acylglycerophosphoethanolamine, n-C16:0) (LPLIPAL1E160), EC 3.1.1.5
   1-Acyl-sn-glycero-3-phosphoethanolamine (n-C16:0) + H2O -> sn-Glycero-3-phosphoethanolamine + H+ + Hexadecanoate (n-C16:0)  (cytosol)
   Genes: IIC_RS25410 or IIC_RS28075

171. Lysophospholipase L1 (2-acylglycerophosphoethanolamine, n-C16:1) (LPLIPAL1E161), EC 3.1.1.5
   1-Acyl-sn-glycero-3-phosphoethanolamine (n-C16:1) + H2O -> sn-Glycero-3-phosphoethanolamine + H+ + Hexadecenoate (n-C16:1)  (cytosol)
   Genes: IIC_RS25410 or IIC_RS28075

172. Lysophospholipase L1 (2-acylglycerophosphoethanolamine, n-C18:0) (LPLIPAL1E180), EC 3.1.1.5
   1-Acyl-sn-glycero-3-phosphoethanolamine (n-C18:0) + H2O -> sn-Glycero-3-phosphoethanolamine + H+ + octadecanoate (n-C18:0)  (cytosol)
   Genes: IIC_RS25410 or IIC_RS28075

173. Lysophospholipase L1 (2-acylglycerophosphoethanolamine, n-C18:1) (LPLIPAL1E181), EC 3.1.1.5
   1-Acyl-sn-glycero-3-phosphoethanolamine (n-C18:1) + H2O -> sn-Glycero-3-phosphoethanolamine + H+ + octadecenoate (n-C18:1)  (cytosol)
   Genes: IIC_RS25410 or IIC_RS28075

174. Lysophospholipase L1 (2-acylglycerophosphoglycerol, n-C12:0) (LPLIPAL1G120), EC 3.1.1.5
   1-Acyl-sn-glycero-3-phosphoglycerol (n-C12:0) + H2O -> laurate + Glycerophosphoglycerol + H+  (cytosol)
   Genes: IIC_RS28075 or IIC_RS25410

175. Glycerophosphodiester phosphodiesterase (Glycerophosphoglycerol) (GPDDA4), EC 3.1.4.46
   Glycerophosphoglycerol + H2O -> Glycerol 3-phosphate + Glycerol + H+  (cytosol)
   Genes: (WP_016101898.1 or WP_016101852.1 or IIC_RS14945 or IIC_RS01430 or IIC_RS20795) or IIC_RS15430

176. Lysophospholipase L1 (2-acylglycerophosphoglycerol, n-C14:0) (LPLIPAL1G140), EC 3.1.1.5
   1-Acyl-sn-glycero-3-phosphoglycerol (n-C14:0) + H2O -> Glycerophosphoglycerol + H+ + tetradecanoate (n-C14:0)  (cytosol)
   Genes: IIC_RS25410 or IIC_RS28075

177. Lysophospholipase L1 (2-acylglycerophosphoglycerol, n-C14:1) (LPLIPAL1G141), EC 3.1.1.5
   1-Acyl-sn-glycero-3-phosphoglycerol (n-C14:1) + H2O -> Glycerophosphoglycerol + H+ + tetradecenoate (n-C14:1)  (cytosol)
   Genes: IIC_RS28075 or IIC_RS25410

178. Lysophospholipase L1 (2-acylglycerophosphoglycerol, n-C16:0) (LPLIPAL1G160), EC 3.1.1.5
   1-Acyl-sn-glycero-3-phosphoglycerol (n-C16:0) + H2O -> Glycerophosphoglycerol + H+ + Hexadecanoate (n-C16:0)  (cytosol)
   Genes: IIC_RS25410 or IIC_RS28075

179. Lysophospholipase L1 (2-acylglycerophosphoglycerol, n-C16:1) (LPLIPAL1G161), EC 3.1.1.5
   1-Acyl-sn-glycero-3-phosphoglycerol (n-C16:1) + H2O -> Glycerophosphoglycerol + H+ + Hexadecenoate (n-C16:1)  (cytosol)
   Genes: IIC_RS25410 or IIC_RS28075

180. Lysophospholipase L1 (2-acylglycerophosphoglycerol, n-C18:0) (LPLIPAL1G180), EC 3.1.1.5
   1-Acyl-sn-glycero-3-phosphoglycerol (n-C18:0) + H2O -> Glycerophosphoglycerol + H+ + octadecanoate (n-C18:0)  (cytosol)
   Genes: IIC_RS28075 or IIC_RS25410

181. Lysophospholipase L1 (2-acylglycerophosphoglycerol, n-C18:1) (LPLIPAL1G181), EC 3.1.1.5
   1-Acyl-sn-glycero-3-phosphoglycerol (n-C18:1) + H2O -> Glycerophosphoglycerol + H+ + octadecenoate (n-C18:1)  (cytosol)
   Genes: IIC_RS25410 or IIC_RS28075

182. Lysophospholipase L2 (2-acylglycerophosphotidate, n-C12:0) (LPLIPAL2A120), EC 3.1.1.5
   2-dodecanoyl-sn-glycerol 3-phosphate + H2O -> laurate + Glycerol 3-phosphate + 2 H+  (cytosol)
   Genes: IIC_RS25410 or IIC_RS28075

183. Lysophospholipase L2 (2-acylglycerophosphotidate, n-C14:0) (LPLIPAL2A140), EC 3.1.1.5
   2-tetradecanoyl-sn-glycerol 3-phosphate + H2O -> Glycerol 3-phosphate + 2 H+ + tetradecanoate (n-C14:0)  (cytosol)
   Genes: IIC_RS28075 or IIC_RS25410

184. Lysophospholipase L2 (2-acylglycerophosphotidate, n-C14:1) (LPLIPAL2A141), EC 3.1.1.5
   2-tetradec-7-enoyl-sn-glycerol 3-phosphate + H2O -> Glycerol 3-phosphate + 2 H+ + tetradecenoate (n-C14:1)  (cytosol)
   Genes: IIC_RS25410 or IIC_RS28075

185. Lysophospholipase L2 (2-acylglycerophosphotidate, n-C16:0) (LPLIPAL2A160), EC 3.1.1.5
   2-hexadecanoyl-sn-glycerol 3-phosphate + H2O -> Glycerol 3-phosphate + 2 H+ + Hexadecanoate (n-C16:0)  (cytosol)
   Genes: IIC_RS25410 or IIC_RS28075

186. Lysophospholipase L2 (2-acylglycerophosphotidate, n-C16:1) (LPLIPAL2A161), EC 3.1.1.5
   2-hexadec-9-enoyl-sn-glycerol 3-phosphate + H2O -> Glycerol 3-phosphate + 2 H+ + Hexadecenoate (n-C16:1)  (cytosol)
   Genes: IIC_RS28075 or IIC_RS25410

187. Lysophospholipase L2 (2-acylglycerophosphotidate, n-C18:0) (LPLIPAL2A180), EC 3.1.1.5
   2-octadecanoyl-sn-glycerol 3-phosphate + H2O -> Glycerol 3-phosphate + 2 H+ + octadecanoate (n-C18:0)  (cytosol)
   Genes: IIC_RS28075 or IIC_RS25410

188. Lysophospholipase L2 (2-acylglycerophosphotidate, n-C18:1) (LPLIPAL2A181), EC 3.1.1.5
   2-octadec-11-enoyl-sn-glycerol 3-phosphate + H2O -> Glycerol 3-phosphate + 2 H+ + octadecenoate (n-C18:1)  (cytosol)
   Genes: IIC_RS25410 or IIC_RS28075

189. Lysophospholipase L2 (2-acylglycerophosphoethanolamine, n-C12:0) (LPLIPAL2E120), EC 3.1.1.5
   2-Acyl-sn-glycero-3-phosphoethanolamine (n-C12:0) + H2O -> laurate + sn-Glycero-3-phosphoethanolamine + H+  (cytosol)
   Genes: IIC_RS25410 or IIC_RS28075

190. Lysophospholipase L2 (2-acylglycerophosphoethanolamine, n-C14:0) (LPLIPAL2E140), EC 3.1.1.5
   2-Acyl-sn-glycero-3-phosphoethanolamine (n-C14:0) + H2O -> sn-Glycero-3-phosphoethanolamine + H+ + tetradecanoate (n-C14:0)  (cytosol)
   Genes: IIC_RS25410 or IIC_RS28075

191. Lysophospholipase L2 (2-acylglycerophosphoethanolamine, n-C14:1) (LPLIPAL2E141), EC 3.1.1.5
   2-Acyl-sn-glycero-3-phosphoethanolamine (n-C14:1) + H2O -> sn-Glycero-3-phosphoethanolamine + H+ + tetradecenoate (n-C14:1)  (cytosol)
   Genes: IIC_RS25410 or IIC_RS28075

192. Lysophospholipase L2 (2-acylglycerophosphoethanolamine, n-C16:0) (LPLIPAL2E160), EC 3.1.1.5
   2-Acyl-sn-glycero-3-phosphoethanolamine (n-C16:0) + H2O -> sn-Glycero-3-phosphoethanolamine + H+ + Hexadecanoate (n-C16:0)  (cytosol)
   Genes: IIC_RS28075 or IIC_RS25410

193. Lysophospholipase L2 (2-acylglycerophosphoethanolamine, n-C16:1) (LPLIPAL2E161), EC 3.1.1.5
   2-Acyl-sn-glycero-3-phosphoethanolamine (n-C16:1) + H2O -> sn-Glycero-3-phosphoethanolamine + H+ + Hexadecenoate (n-C16:1)  (cytosol)
   Genes: IIC_RS28075 or IIC_RS25410

194. Lysophospholipase L2 (2-acylglycerophosphoethanolamine, n-C18:0) (LPLIPAL2E180), EC 3.1.1.5
   2-Acyl-sn-glycero-3-phosphoethanolamine (n-C18:0) + H2O -> sn-Glycero-3-phosphoethanolamine + H+ + octadecanoate (n-C18:0)  (cytosol)
   Genes: IIC_RS25410 or IIC_RS28075

195. Lysophospholipase L2 (2-acylglycerophosphoethanolamine, n-C18:1) (LPLIPAL2E181), EC 3.1.1.5
   2-Acyl-sn-glycero-3-phosphoethanolamine (n-C18:1) + H2O -> sn-Glycero-3-phosphoethanolamine + H+ + octadecenoate (n-C18:1)  (cytosol)
   Genes: IIC_RS28075 or IIC_RS25410

196. Lysophospholipase L2 (2-acylglycerophosphoglycerol, n-C12:0) (LPLIPAL2G120), EC 3.1.1.5
   2-Acyl-sn-glycero-3-phosphoglycerol (n-C12:0) + H2O -> laurate + Glycerophosphoglycerol + H+  (cytosol)
   Genes: IIC_RS25410 or IIC_RS28075

197. Lysophospholipase L2 (2-acylglycerophosphoglycerol, n-C14:0) (LPLIPAL2G140), EC 3.1.1.5
   2-Acyl-sn-glycero-3-phosphoglycerol (n-C14:0) + H2O -> Glycerophosphoglycerol + H+ + tetradecanoate (n-C14:0)  (cytosol)
   Genes: IIC_RS28075 or IIC_RS25410

198. Lysophospholipase L2 (2-acylglycerophosphoglycerol, n-C14:1) (LPLIPAL2G141), EC 3.1.1.5
   2-Acyl-sn-glycero-3-phosphoglycerol (n-C14:1) + H2O -> Glycerophosphoglycerol + H+ + tetradecenoate (n-C14:1)  (cytosol)
   Genes: IIC_RS25410 or IIC_RS28075

199. Lysophospholipase L2 (2-acylglycerophosphoglycerol, n-C16:0) (LPLIPAL2G160), EC 3.1.1.5
   2-Acyl-sn-glycero-3-phosphoglycerol (n-C16:0) + H2O -> Glycerophosphoglycerol + H+ + Hexadecanoate (n-C16:0)  (cytosol)
   Genes: IIC_RS28075 or IIC_RS25410

200. Lysophospholipase L2 (2-acylglycerophosphoglycerol, n-C16:1) (LPLIPAL2G161), EC 3.1.1.5
   2-Acyl-sn-glycero-3-phosphoglycerol (n-C16:1) + H2O -> Glycerophosphoglycerol + H+ + Hexadecenoate (n-C16:1)  (cytosol)
   Genes: IIC_RS28075 or IIC_RS25410

201. Lysophospholipase L2 (2-acylglycerophosphoglycerol, n-C18:0) (LPLIPAL2G180), EC 3.1.1.5
   2-Acyl-sn-glycero-3-phosphoglycerol (n-C18:0) + H2O -> Glycerophosphoglycerol + H+ + octadecanoate (n-C18:0)  (cytosol)
   Genes: IIC_RS25410 or IIC_RS28075

202. Lysophospholipase L2 (2-acylglycerophosphoglycerol, n-C18:1) (LPLIPAL2G181), EC 3.1.1.5
   2-Acyl-sn-glycero-3-phosphoglycerol (n-C18:1) + H2O -> Glycerophosphoglycerol + H+ + octadecenoate (n-C18:1)  (cytosol)
   Genes: IIC_RS28075 or IIC_RS25410

203. CTP:N-methylethanolamine-phosphate cytidylyltransferase (MEAPCT)
   N-methylethanolaminium phosphate(1-) + CTP + H+ <-> CDP-N-methylethanolamine + Diphosphate  (cytosol)
   Genes: IIC_RS08480 or WP_002009811.1